Path2Models BMID000000141620: Ascorbate and aldarate metabolism
Organism: Streptococcus equi subsp. zooepidemicus
6 reactions and 10 genes.
The model assigns no subsystems; reactions are grouped by the KEGG pathway of their KEGG reaction, so a group may be only a fragment of its pathway. Arrows are two-way because the pipeline did not curate directions.

- D-xylulose 5-phosphate(2-) <-> L-ribulose 5-phosphate(2-) in the intracellular. L-ribulose-5-phosphate 4-epimerase (EC 5.1.3.4), encoded by SZO_01510.
- L-xylulose 5-phosphate(2-) <-> L-ribulose 5-phosphate(2-) in the intracellular. L-ribulose-5-phosphate 3-epimerase (EC 5.-.-.-, 5.1.3.1, 5.1.3.22), encoded by SZO_01500.
- H2O + UDP-D-glucose(2-) + 2 NAD(+) <-> 3 H(+) + 2 NADH(2-) + UDP-alpha-D-glucuronate(3-) in the intracellular. UDP-glucose:NAD+ 6-oxidoreductase (EC 1.1.1.22), encoded by SZO_01710.
- ascorbate + Protein N(pi)-phospho-L-histidine <-> Protein histidine + L-ascorbate-6-phosphate in the intracellular. R07671 (EC 2.7.1.69), encoded by SZO_01100 or SZO_01110 or SZO_01460 or SZO_01470 or SZO_01480.
- H2O + L-ascorbate-6-phosphate <-> H(+) + 3-dehydro-L-gulonate 6-phosphate in the intracellular. R07677 (EC 3.1.1.-), encoded by SZO_01530.
- H(+) + 3-dehydro-L-gulonate 6-phosphate <-> L-xylulose 5-phosphate(2-) + CO(2) in the intracellular. 3-dehydro-L-gulonate-6-phosphate carboxy-lyase (EC 4.1.1.85), encoded by SZO_01490.